A KEGG organism pathway
Organism: Streptomyces sp. HP-A2021 (Prokaryotes > Bacteria > Actinomycetota > Streptomyces)
Projected from a reference pathway through KEGG orthologs, so not all of it need apply to this organism.
Only part of this genome's gene assignments is listed here.

Reaction sequence 1 (genes listed for only part of it)
1) D-Glucose 1-phosphate => ADP-glucose. ATP + D-Glucose 1-phosphate <=> Diphosphate + ADP-glucose (R00948, EC 2.7.7.27). Catalysed by glucose-1-phosphate adenylyltransferase: glgC (MQE23_06220).
2) ADP-glucose => Amylose. Reaction R02421.
3) Amylose => Starch. Reaction R02110.
4) Starch => Maltodextrin. Reaction R11261.
5) Maltodextrin <=> 1-alpha-D-[(1->4)-alpha-D-Glucosyl](n-1)-alpha-D-glucopyranoside (R01824, EC 5.4.99.15). Catalysed by (1->4)-alpha-D-glucan 1-alpha-D-glucosylmutase: treY (MQE23_10720).
6) 1-alpha-D-[(1->4)-alpha-D-Glucosyl](n-1)-alpha-D-glucopyranoside => alpha,alpha-Trehalose. 1-alpha-D-[(1->4)-alpha-D-Glucosyl](n-1)-alpha-D-glucopyranoside + H2O <=> alpha,alpha-Trehalose + Maltodextrin (R11256, EC 3.2.1.141). Catalysed by maltooligosyltrehalose trehalohydrolase: treZ (MQE23_10750).

Further reactions
* D-Glucose 1-phosphate => UDP-glucose. UTP + D-Glucose 1-phosphate <=> Diphosphate + UDP-glucose (R00289, EC 2.7.7.9). Catalysed by UTP--glucose-1-phosphate uridylyltransferase: galU (MQE23_26030).
* Starch => D-Glucose 1-phosphate. Starch + Orthophosphate <=> Amylose + D-Glucose 1-phosphate (R02111, EC 2.4.1.1). Catalysed by 4-alpha-glucanotransferase: malQ (MQE23_29175).
* D-Glucose 1-phosphate <=> D-Glucose 6-phosphate (R08639, EC 5.4.2.2). Catalysed by phosphoglucomutase: pgm (MQE23_01005).
* D-Glucose => D-Glucose 6-phosphate. ATP + D-Glucose <=> ADP + D-Glucose 6-phosphate (R00299, EC 2.7.1.2). Catalysed by glucokinase: MQE23_24650.
* D-Glucose 6-phosphate <=> D-Fructose 6-phosphate (R00771, EC 5.3.1.9). Catalysed by glucose-6-phosphate isomerase: pgi (MQE23_07845), pgi (MQE23_33555).
* Cellulose => Cellobiose. Cellulose + H2O <=> Cellulose + Cellobiose (R02886, EC 3.2.1.91). Catalysed by cellulose 1,4-beta-cellobiosidase: MQE23_08260.
* Cellodextrin <=> Cellobiose (R11308, EC 3.2.1.91). Catalysed by cellulose 1,4-beta-cellobiosidase: MQE23_08260.
* Maltose => D-Glucose + Amylose. Amylose + n D-Glucose <=> n Maltose (R05196, EC 2.4.1.25). Catalysed by 4-alpha-glucanotransferase: malQ.

The pathway described above: Starch and sucrose metabolism - Streptomyces sp. HP-A2021
KEGG pathway sthp00500
Class: Metabolism > Carbohydrate metabolism
